ROS detoxification in Staphylococcus aureus subsp aureus 21209
Subsystem of AGORA2 Staphylococcus aureus subsp aureus 21209, a genome-scale metabolic model of Staphylococcus aureus subsp aureus 21209, version 2.01. It holds 3 reactions and 8 genes.

reaction | equation | compartment | EC | gene rule | PMID
Superoxide Dismutase | 2 proton + 2 superoxide => Hydrogen peroxide + O2 | cytosol | 1.15.1.1 | (SA21209_RS07125 or SA21209_RS08435) or (SA21209_RS07125 or SA21209_RS08435) | -
hydrogen peroxide reductase (thioredoxin) | Hydrogen peroxide + Reduced thioredoxin => 2 Water + Oxidized thioredoxin | cytosol | 1.11.1.7 | SA21209_RS14450 or SA21209_RS12300 or SA21209_RS11785 or SA21209_RS11750 or SA21209_RS16410 | -
Hydrogen-Peroxide:Hydrogen-Peroxide Oxidoreductase Ec:1.11.1.6 | 2 Hydrogen peroxide => 2 Water + O2 | cytosol | 1.11.1.6 | SA21209_RS17485 | -

Genes: SA21209_RS07125, SA21209_RS08435, SA21209_RS14450, SA21209_RS12300, SA21209_RS11785, SA21209_RS11750, SA21209_RS16410, SA21209_RS17485